A KEGG organism pathway
Organism: Singulisphaera photorubra (Prokaryotes > Bacteria > Planctomycetota > Singulisphaera)
Derived from the reference map by orthology, which does not show that the pathway is active here.
Only part of this genome's gene assignments is listed here.

Reaction sequence 1 (genes listed for only part of it):
1. Sulfate => Adenylyl sulfate. ATP + Sulfate <=> Diphosphate + Adenylyl sulfate (R00529, EC 2.7.7.4). Catalysed by bifunctional enzyme CysN/CysC: cysN (V5E97_24655); sulfate adenylyltransferase subunit 2: cysD (V5E97_24660); sulfate adenylyltransferase: cysC (V5E97_13290).
2. Adenylyl sulfate => 3'-Phosphoadenylyl sulfate. ATP + Adenylyl sulfate <=> ADP + 3'-Phosphoadenylyl sulfate (R00509, EC 2.7.1.25). Catalysed by bifunctional enzyme CysN/CysC: cysN.
3. 3'-Phosphoadenylyl sulfate => Sulfite. Reaction R02021.
4. Sulfite => Hydrogen sulfide. Reaction R00858 or R00859.

Further reactions:
  Hydrogen sulfide => L-Cysteine. O-Acetyl-L-serine + Hydrogen sulfide <=> L-Cysteine + Acetate (R00897, EC 2.5.1.47). Catalysed by cysteine synthase: cysK (V5E97_32870).

This pathway is Sulfur cycle - Singulisphaera photorubra.
KEGG pathway sing01320
Class: Pathway map

Sulfur is one of the six most common chemical elements CHNOPS that constitute living organisms. This map shows a biogeochemical cycle of sulfur compounds and how different microorganisms are responsible for chemical transformations under different environments including atmospheric, hydrospheric and lithospheric environments. Details of chemical reactions and responsible enzymes are shown in map00920 for Sulfur metabolism. Here chemical transformations are represented by KEGG modules, including sulfur reduction from elemental sulfur to hydrogen sulfide by sulfur-reducing bacteria and archaea, sulfide oxidation from hydrogen sulfide to elemental sulfur by sulfur-oxidizing phototrophs, sulfur oxidataion from thiosulfate to sulfate by sulfur-oxidizing chemotrophs, dissimilatory sulfate reduction by sulfate-reducing bacteria and archaea, and assimilatory sulfate reduction by both prokaryotes and eukaryotes excluding animals.

Modules complete in this genome:
  Cysteine biosynthesis, serine => cysteine (M00021)
  Assimilatory sulfate reduction, sulfate => H2S (M00176)
